Pantothenate and CoA biosynthesis in Staphylococcus aureus (strain 04-02981)
Subsystem of Path2Models BMID000000142466, a genome-scale metabolic model of Staphylococcus aureus (strain 04-02981). It holds 19 reactions and 16 genes.
The model assigns no subsystems; reactions are grouped by the KEGG pathway of their KEGG reaction, so a group may be only a fragment of its pathway. Arrows are two-way because the pipeline did not curate directions.

reaction | equation | compartment | EC | gene rule | PMID
pyruvate:pyruvate acetaldehydetransferase (decarboxylating) | H(+) + 2 pyruvate <-> CO(2) + 2-acetyllactate | intracellular | 2.2.1.6, 4.1.3.18 | SA2981_1995 or SA2981_1996 or SA2981_2144 | -
2,3-Dihydroxy-3-methylbutanoate:NADP+ oxidoreductase (isomerizing) | H(+) + 2-acetyllactate + NADPH <-> NADP(+) + 2,3-dihydroxy-3-methylbutanoate | intracellular | 1.1.1.86 | SA2981_1997 | -
2,3-Dihydroxy-3-methylbutanoate hydro-lyase | 2,3-dihydroxy-3-methylbutanoate <-> H2O + 3-methyl-2-oxobutanoate | intracellular | 4.2.1.9 | SA2981_1994 | -
L-Valine:2-oxoglutarate aminotransferase | 3-methyl-2-oxobutanoate + L-glutamate <-> L-valine zwitterion + 2-oxoglutarate | intracellular | 2.6.1.42, 2.6.1.6 | SA2981_0531 | -
5,10-Methylenetetrahydrofolate:3-methyl-2-oxobutanoate hydroxymethyltransferase | (6R)-5,10-methylenetetrahydrofolate + H2O + 3-methyl-2-oxobutanoate <-> (6S)-5,6,7,8-tetrahydrofolate + 2-dehydropantoate | intracellular | 2.1.2.11 | SA2981_2537 | -
(R)-Pantoate:NADP+ 2-oxidoreductase | H(+) + NADPH + 2-dehydropantoate <-> NADP(+) + (R)-pantoate | intracellular | 1.1.1.169 | SA2981_2380 or SA2981_2538 | -
(R)-Pantoate:beta-alanine ligase (AMP-forming) | H(+) + diphosphate(3-) + AMP + (R)-pantothenate <-> beta-alanine zwitterion + ATP + (R)-pantoate | intracellular | 6.3.2.1 | SA2981_2536 | -
L-aspartate 1-carboxy-lyase (beta-alanine-forming) | H(+) + L-aspartate(1-) <-> CO(2) + beta-alanine zwitterion | intracellular | 4.1.1.11, 4.1.1.15 | SA2981_2535 | -
Pantothenate amidohydrolase | H2O + (R)-pantothenate <-> beta-alanine zwitterion + (R)-pantoate | intracellular | 3.5.1.22 | SA2981_2536 | -
N-[(R)-4'-Phosphopantothenoyl]-L-cysteine carboxy-lyase | H(+) + N-[(R)-4-phosphonatopantothenoyl]-L-cysteinate <-> CO(2) + D-pantetheine 4'-phosphate | intracellular | 4.1.1.36 | SA2981_1169 | -
ATP:pantothenate 4'-phosphotransferase | H(+) + D-pantetheine 4'-phosphate + ADP <-> pantetheine + ATP | intracellular | 2.7.1.33, 2.7.1.34 | SA2981_2070 | -
ATP:pantetheine-4'-phosphate adenylyltransferase | H(+) + ATP + D-pantetheine 4'-phosphate <-> diphosphate(3-) + 3'-dephospho-CoA(2-) | intracellular | 2.7.7.3 | SA2981_1081 | -
ATP:dephospho-CoA 3'-phosphotransferase | H(+) + CoA + ADP <-> ATP + 3'-dephospho-CoA(2-) | intracellular | 2.7.1.24 | SA2981_1647 | -
Dephospho-CoA nucleotidohydrolase | H2O + 3'-dephospho-CoA(2-) <-> 2 H(+) + AMP + D-pantetheine 4'-phosphate | intracellular | 3.6.1.9 | SA2981_1081 | -
(R)-4'-Phosphopantothenate:L-cysteine ligase | H(+) + diphosphate(3-) + AMP + N-[(R)-4-phosphonatopantothenoyl]-L-cysteinate <-> ATP + (R)-4'-phosphopantothenate + L-cysteine zwitterion | intracellular | 6.3.2.5 | SA2981_1169 | -
(R)-4'-Phosphopantothenate:L-cysteine ligase | (R)-4'-phosphopantothenate + L-cysteine zwitterion + CTP(3-) <-> H(+) + diphosphate(3-) + CMP + N-[(R)-4-phosphonatopantothenoyl]-L-cysteinate | intracellular | 6.3.2.5 | SA2981_1169 | -
ATP:pantothenate 4'-phosphotransferase | H(+) + N-[(R)-4-phosphonatopantothenoyl]-L-cysteinate + ADP <-> ATP + N-[(R)-pantothenoyl]-L-cysteinate | intracellular | 2.7.1.33 | SA2981_2070 | -
ATP:pantothenate 4'-phosphotransferase | H(+) + (R)-4'-phosphopantothenate + ADP <-> ATP + (R)-pantothenate | intracellular | 2.7.1.33 | SA2981_2070 | -
CoA:apo-[acyl-carrier-protein] pantetheinephosphotransferase | CoA + apo-[acyl-carrier protein] <-> adenosine 3',5'-bisphosphate + holo-[acyl-carrier protein] | intracellular | 2.7.8.-, 2.7.8.7 | SA2981_2012 | -